# Biosynthesis of secondary metabolites - Myotis davidii (David's myotis) (part 3 of 3)
KEGG pathway myd01110
Organism: Myotis davidii (David's myotis) (Eukaryotes > Animals > Mammals > Chiroptera)
Projected from a reference pathway through KEGG orthologs, so not all of it need apply to this organism.

Further reactions:
  Glutaryl-CoA <=> Crotonoyl-CoA. Glutaryl-CoA + Electron-transferring flavoprotein <=> Crotonoyl-CoA + Reduced electron-transferring flavoprotein + CO2 (R02488, EC 1.3.8.6). Catalysed by glutaryl-CoA dehydrogenase: GCDH (102757827).
  L-2-Aminoadipate 6-semialdehyde <=> N6-(L-1,3-Dicarboxypropyl)-L-lysine. N6-(L-1,3-Dicarboxypropyl)-L-lysine + NAD+ + H2O <=> L-Glutamate + L-2-Aminoadipate 6-semialdehyde + NADH + H+ (R02313, EC 1.5.1.9). Catalysed by alpha-aminoadipic semialdehyde synthase: AASS (102770634).
  N6-(L-1,3-Dicarboxypropyl)-L-lysine <=> L-Lysine. N6-(L-1,3-Dicarboxypropyl)-L-lysine + NADP+ + H2O <=> L-Lysine + 2-Oxoglutarate + NADPH + H+ (R00716, EC 1.5.1.8). Catalysed by alpha-aminoadipic semialdehyde synthase: AASS.
  L-2-Aminoadipate <=> L-2-Aminoadipate 6-semialdehyde. L-2-Aminoadipate 6-semialdehyde + NAD+ + H2O <=> L-2-Aminoadipate + NADH + H+ (R03102, EC 1.2.1.31). Catalysed by aldehyde dehydrogenase family 7 member A1: ALDH7A1.
  L-2-Aminoadipate <=> L-2-Aminoadipate 6-semialdehyde. L-2-Aminoadipate 6-semialdehyde + NADP+ + H2O <=> L-2-Aminoadipate + NADPH + H+ (R03103, EC 1.2.1.31). Catalysed by aldehyde dehydrogenase family 7 member A1: ALDH7A1.
  Cephalosporin C <=> (7R)-7-(5-Carboxy-5-oxopentanoyl)aminocephalosporinate. Cephalosporin C + H2O + Oxygen <=> (7R)-7-(5-Carboxy-5-oxopentanoyl)aminocephalosporinate + Ammonia + Hydrogen peroxide (R07400, EC 1.4.3.3). Catalysed by D-amino-acid oxidase: DAO (102759757).
  S-Adenosyl-L-methionine <=> S-Adenosylmethioninamine. S-Adenosyl-L-methionine + H+ <=> S-Adenosylmethioninamine + CO2 (R00178, EC 4.1.1.50). Catalysed by S-adenosylmethionine decarboxylase: AMD1 (102754984), 102757839.
  L-Arginine <=> Urea + L-Ornithine. L-Arginine + H2O <=> L-Ornithine + Urea (R00551, EC 3.5.3.1). Catalysed by arginase: ARG1 (102757784), ARG2 (102765592).
  L-Arginine <=> L-Citrulline. 2 L-Arginine + 4 Oxygen + 3 NADPH + 3 H+ <=> 2 Nitric oxide + 2 L-Citrulline + 3 NADP+ + 4 H2O (R00557, EC 1.14.13.39). Catalysed by nitric-oxide synthase, brain: NOS1 (102763635); nitric-oxide synthase, inducible: NOS2 (102768087); nitric-oxide synthase, endothelial: NOS3 (102764374).
  L-Arginine <=> Agmatine. L-Arginine <=> Agmatine + CO2 (R00566, EC 4.1.1.19). Catalysed by arginine decarboxylase: AZIN2 (102757206).
  Propanoyl-CoA <=> (S)-Methylmalonyl-CoA. ATP + Propanoyl-CoA + HCO3- <=> ADP + Orthophosphate + (S)-Methylmalonyl-CoA (R01859, EC 6.4.1.3). Catalysed by propionyl-CoA carboxylase alpha subunit: PCCA (102763496); propionyl-CoA carboxylase beta subunit: PCCB (102753857).
  Isocitrate <=> 2-Oxoglutarate. Isocitrate + NAD+ <=> 2-Oxoglutarate + CO2 + NADH + H+ (R00709, EC 1.1.1.41). Catalysed by isocitrate dehydrogenase (NAD+): IDH3A (102759311), IDH3G (102760750), IDH3B (102762142), 102771723.
  Isocitrate <=> Oxalosuccinate. Isocitrate + NADP+ <=> Oxalosuccinate + NADPH + H+ (R01899, EC 1.1.1.42). Catalysed by isocitrate dehydrogenase: IDH1 (102757893), IDH2 (102759038).
  Oxalosuccinate <=> 2-Oxoglutarate. Oxalosuccinate <=> 2-Oxoglutarate + CO2 (R00268, EC 1.1.1.42). Catalysed by isocitrate dehydrogenase: IDH1, IDH2.
  (S)-Malate <=> Fumarate. (S)-Malate <=> Fumarate + H2O (R01082, EC 4.2.1.2). Catalysed by fumarate hydratase, class II: FH (102760799).
  D-Glucose 1-phosphate <=> alpha-D-Glucose 6-phosphate (R00959, EC 5.4.2.2). Catalysed by phosphoglucomutase: PGM1 (102754573); phosphoglucomutase / phosphopentomutase: PGM2 (102771622).
  alpha-D-Glucose 6-phosphate <=> beta-D-Glucose 6-phosphate (R02739, EC 5.3.1.9). Catalysed by glucose-6-phosphate isomerase: GPI (102753965).
  beta-D-Glucose 6-phosphate <=> D-Glucono-1,5-lactone 6-phosphate. beta-D-Glucose 6-phosphate + NADP+ <=> D-Glucono-1,5-lactone 6-phosphate + NADPH + H+ (R02736, EC 1.1.1.363, 1.1.1.49). Catalysed by glucose-6-phosphate 1-dehydrogenase: G6PD (102773111); hexose-6-phosphate dehydrogenase: H6PD (102767216).
  D-Glucono-1,5-lactone 6-phosphate <=> 6-Phospho-D-gluconate. D-Glucono-1,5-lactone 6-phosphate + H2O <=> 6-Phospho-D-gluconate (R02035, EC 3.1.1.31). Catalysed by 6-phosphogluconolactonase: PGLS (102766853); hexose-6-phosphate dehydrogenase: H6PD.
  6-Phospho-D-gluconate <=> D-Ribulose 5-phosphate. 6-Phospho-D-gluconate + NADP+ <=> D-Ribulose 5-phosphate + CO2 + NADPH + H+ (R01528, EC 1.1.1.44). Catalysed by 6-phosphogluconate dehydrogenase: PGD (102769523).
  6-Phospho-D-gluconate <=> D-Ribulose 5-phosphate. 6-Phospho-D-gluconate + NAD+ <=> D-Ribulose 5-phosphate + CO2 + NADH + H+ (R10221, EC 1.1.1.343). Catalysed by 6-phosphogluconate dehydrogenase: PGD.
  beta-D-Glucose 6-phosphate <=> D-Glucono-1,5-lactone 6-phosphate. beta-D-Glucose 6-phosphate + NAD+ <=> D-Glucono-1,5-lactone 6-phosphate + NADH + H+ (R10907, EC 1.1.1.363). Catalysed by glucose-6-phosphate 1-dehydrogenase: G6PD.
  alpha-D-Glucose 6-phosphate <=> beta-D-Fructose 6-phosphate (R02740, EC 5.3.1.9). Catalysed by glucose-6-phosphate isomerase: GPI.
  alpha-D-Glucose 6-phosphate <=> D-Fructose 6-phosphate (R13199, EC 5.3.1.9). Catalysed by glucose-6-phosphate isomerase: GPI.
  D-Glucose 1-phosphate <=> D-Glucose 6-phosphate (R08639, EC 5.4.2.2). Catalysed by phosphoglucomutase: PGM1.
  D-Glucose 6-phosphate <=> D-Glucose. ATP + D-Glucose <=> ADP + D-Glucose 6-phosphate (R00299, EC 2.7.1.1, 2.7.1.2). Catalysed by hexokinase: HK3 (102760926), HKDC1 (102762722), HK1 (102763004), HK2 (102767710); glucokinase: GCK (102757162).
  D-Glucono-1,5-lactone <=> D-Gluconic acid. D-Glucono-1,5-lactone + H2O <=> D-Gluconic acid (R01519, EC 3.1.1.17). Catalysed by gluconolactonase: RGN (102752882).
  D-Gluconic acid <=> 6-Phospho-D-gluconate. ATP + D-Gluconic acid <=> ADP + 6-Phospho-D-gluconate (R01737, EC 2.7.1.12). Catalysed by gluconokinase: IDNK (102771228).
  D-Glucose 6-phosphate <=> D-Glucose. D-Glucose 6-phosphate + H2O <=> D-Glucose + Orthophosphate (R00303, EC 3.1.3.9). Catalysed by glucose-6-phosphatase: G6PC1 (102759248), G6PC3 (102765471), G6PC2 (102774116).
  D-Glucose 6-phosphate <=> D-Fructose 6-phosphate (R00771, EC 5.3.1.9). Catalysed by glucose-6-phosphate isomerase: GPI.
  D-Glucose 6-phosphate <=> 1D-myo-Inositol 3-phosphate (R07324, EC 5.5.1.4). Catalysed by myo-inositol-1-phosphate synthase: ISYNA1 (102774369).
  1D-myo-Inositol 3-phosphate <=> myo-Inositol. 1D-myo-Inositol 3-phosphate + H2O <=> myo-Inositol + Orthophosphate (R01187, EC 3.1.3.25). Catalysed by myo-inositol-1(or 4)-monophosphatase: IMPA1 (102756937), IMPA2 (102769204).
  Starch <=> D-Glucose 1-phosphate. Starch + Orthophosphate <=> Amylose + D-Glucose 1-phosphate (R02111, EC 2.4.1.1). Catalysed by glycogen phosphorylase: PYGB (102761446), PYGM (102766460), PYGL (102774435); glycogen debranching enzyme: AGL (102755651).
  Starch <=> Maltose + Dextrin. Starch <=> Dextrin + Maltose (R02112, EC 3.2.1.1). Catalysed by alpha-amylase: AMY2A (102757613).
  Maltodextrin <=> Maltose. Maltodextrin + H2O <=> Maltose (R11262, EC 3.2.1.1). Catalysed by alpha-amylase: AMY2A.
  alpha,alpha-Trehalose <=> D-Glucose. alpha,alpha-Trehalose + H2O <=> 2 D-Glucose (R00010, EC 3.2.1.28). Catalysed by alpha,alpha-trehalase: TREH (102760220).
  Succinate <=> Succinyl-CoA. GTP + Succinate + CoA <=> GDP + Orthophosphate + Succinyl-CoA (R00432, EC 6.2.1.4). Catalysed by succinyl-CoA synthetase alpha subunit: SUCLG1 (102769796); succinyl-CoA synthetase beta subunit: SUCLA2 (102754575), SUCLG2 (102756597).
  Succinate <=> Succinyl-CoA. ITP + Succinate + CoA <=> IDP + Orthophosphate + Succinyl-CoA (R00727, EC 6.2.1.4). Catalysed by succinyl-CoA synthetase alpha subunit: SUCLG1; succinyl-CoA synthetase beta subunit: SUCLA2, SUCLG2.
  Succinate <=> Fumarate. Quinone + Succinate <=> Hydroquinone + Fumarate (R02164, EC 1.3.5.1). Catalysed by succinate dehydrogenase (ubiquinone) flavoprotein subunit: SDHA (102766070); succinate dehydrogenase (ubiquinone) iron-sulfur subunit: SDHB (102752857), 102771621; succinate dehydrogenase (ubiquinone) cytochrome b560 subunit: SDHC (102753591); succinate dehydrogenase (ubiquinone) membrane anchor subunit: SDHD (102763784).
  L-Threonine <=> 2-Oxobutanoate. L-Threonine <=> 2-Oxobutanoate + Ammonia (R00996, EC 4.3.1.19). Catalysed by L-serine/L-threonine ammonia-lyase: SDS, SDSL.
  Fe-coproporphyrin III <=> Coproporphyrin III. Fe-coproporphyrin III + 2 H+ <=> Coproporphyrin III + Fe2+ (R11329, EC 4.99.1.9). Catalysed by protoporphyrin/coproporphyrin ferrochelatase: FECH.
  Aminofructose 6-phosphate <=> Iminoerythrose 4-phosphate. Aminofructose 6-phosphate + D-Ribose 5-phosphate <=> Iminoerythrose 4-phosphate + Sedoheptulose 7-phosphate (R06590, EC 2.2.1.1). Catalysed by transketolase: TKTL2, TKT, TKTL1.
  Cadaverine <=> 5-Aminopentanal. Cadaverine + H2O + Oxygen <=> 5-Aminopentanal + Ammonia + Hydrogen peroxide (R06740, EC 1.4.3.21). Catalysed by primary-amine oxidase: 102758218, 102758498, AOC2.
  AMP <=> ADP. ADP + H2O <=> AMP + Orthophosphate (R00122, EC 3.6.1.5). Catalysed by apyrase: ENTPD1, ENTPD8, ENTPD3.
  AMP <=> ADP. ATP + AMP <=> 2 ADP (R00127, EC 2.7.4.3). Catalysed by adenylate kinase: AK1 (102755199), AK2 (102757682), AK7 (102758259), AK5 (102759424), AK8 (102761253), AK4 (102770614); adenylate kinase: 102757173, AK6 (102773722); adenylate/nucleoside-diphosphate kinase: AK9.
  AMP <=> IMP. AMP + H2O <=> IMP + Ammonia (R00181, EC 3.5.4.6). Catalysed by AMP deaminase: AMPD1 (102760540), AMPD2 (102761028), AMPD3 (102773528).
  IMP <=> 1-(5'-Phosphoribosyl)-5-formamido-4-imidazolecarboxamide. IMP + H2O <=> 1-(5'-Phosphoribosyl)-5-formamido-4-imidazolecarboxamide (R01127, EC 3.5.4.10). Catalysed by phosphoribosylaminoimidazolecarboxamide formyltransferase / IMP cyclohydrolase: ATIC (102764242).
  IMP <=> Xanthosine 5'-phosphate. IMP + NAD+ + H2O <=> Xanthosine 5'-phosphate + NADH + H+ (R01130, EC 1.1.1.205). Catalysed by IMP dehydrogenase: IMPDH1 (102764961), IMPDH2 (102774017).
  Xanthosine 5'-phosphate <=> Xanthine. Xanthosine 5'-phosphate + Diphosphate <=> Xanthine + 5-Phospho-alpha-D-ribose 1-diphosphate (R02142, EC 2.4.2.8). Catalysed by hypoxanthine phosphoribosyltransferase: HPRT1 (102770850).
  Xanthosine 5'-phosphate <=> Xanthosine. Xanthosine 5'-phosphate + H2O <=> Xanthosine + Orthophosphate (R02719, EC 3.1.3.5). Catalysed by 5'-nucleotidase: NT5C2 (102759913), NT5C1B (102761508), NT5C1A (102764462), NT5C (102767538); 5'-nucleotidase: NT5E (102753911).
  Xanthosine <=> Xanthine. Xanthosine + Orthophosphate <=> Xanthine + alpha-D-Ribose 1-phosphate (R02297, EC 2.4.2.1). Catalysed by purine-nucleoside phosphorylase: PNP (102772162).
  AMP <=> ADP. Nucleoside triphosphate + AMP <=> NDP + ADP (R00333, EC 2.7.4.10). Catalysed by nucleoside-triphosphate--adenylate kinase: AK3 (102761509).
  L-Asparagine <=> L-Aspartate. L-Asparagine + H2O <=> L-Aspartate + Ammonia (R00485, EC 3.5.1.1). Catalysed by L-asparaginase / beta-aspartyl-peptidase: 102757390, ASRGL1 (102775472).
  Sulfate <=> Adenylyl sulfate. ATP + Sulfate <=> Diphosphate + Adenylyl sulfate (R00529, EC 2.7.7.4). Catalysed by 3'-phosphoadenosine 5'-phosphosulfate synthase: PAPSS2 (102758426), PAPSS1 (102772284).
  L-Asparagine <=> L-Aspartate. ATP + L-Aspartate + L-Glutamine + H2O <=> AMP + Diphosphate + L-Asparagine + L-Glutamate (R00578, EC 6.3.5.4). Catalysed by asparagine synthase (glutamine-hydrolysing): ASNS (102753954).
  N-Acetylornithine <=> L-Ornithine. N-Acetylornithine + H2O <=> Acetate + L-Ornithine (R00669, EC 3.5.1.14). Catalysed by aminoacylase: ACY1 (102753333).
  (S)-Lactate <=> Pyruvate. (S)-Lactate + NAD+ <=> Pyruvate + NADH + H+ (R00703, EC 1.1.1.27). Catalysed by L-lactate dehydrogenase: 102752057, LDHA (102763713), LDHC (102764188), 102769155, LDHB (102771185).
  Ethanol <=> Acetaldehyde. Ethanol + NADP+ <=> Acetaldehyde + NADPH + H+ (R00746, EC 1.1.1.2). Catalysed by alcohol dehydrogenase (NADP+): AKR1A1 (102763234).
  Ethanol <=> Acetaldehyde. Ethanol + NAD+ <=> Acetaldehyde + NADH + H+ (R00754, EC 1.1.1.1). Catalysed by S-(hydroxymethyl)glutathione dehydrogenase / alcohol dehydrogenase: ADH5 (102752786); alcohol dehydrogenase 1/7: ADH7 (102757174), 102757746; alcohol dehydrogenase 6: ADH6 (102752210).
  5-Phosphoribosylamine <=> 5-Phospho-alpha-D-ribose 1-diphosphate. 5-Phosphoribosylamine + Diphosphate + L-Glutamate <=> L-Glutamine + 5-Phospho-alpha-D-ribose 1-diphosphate + H2O (R01072, EC 2.4.2.14). Catalysed by amidophosphoribosyltransferase: PPAT (102757679).
  L-Leucine <=> 4-Methyl-2-oxopentanoate. L-Leucine + 2-Oxoglutarate <=> 4-Methyl-2-oxopentanoate + L-Glutamate (R01090, EC 2.6.1.42). Catalysed by branched-chain amino acid aminotransferase: BCAT1, BCAT2.
  Butanoyl-CoA <=> Crotonoyl-CoA. Butanoyl-CoA + FAD <=> FADH2 + Crotonoyl-CoA (R01175, EC 1.3.3.6, 1.3.8.1, 1.3.8.7). Catalysed by acyl-CoA oxidase: ACOX1, ACOX3; butyryl-CoA dehydrogenase: ACADS (102760180); acyl-CoA dehydrogenase: ACADM (102759069); short-chain 2-methylacyl-CoA dehydrogenase: ACADSB (102769159).
  alpha-D-Glucose <=> beta-D-Glucose (R01602, EC 5.1.3.3). Catalysed by aldose 1-epimerase: GALM (102753361).
  beta-D-Glucose <=> beta-D-Glucose 6-phosphate. ATP + beta-D-Glucose <=> ADP + beta-D-Glucose 6-phosphate (R01600, EC 2.7.1.1, 2.7.1.2). Catalysed by hexokinase: HK3, HKDC1, HK1, HK2; glucokinase: GCK.
  beta-D-Glucose <=> beta-D-Glucose 6-phosphate. beta-D-Glucose + ADP <=> beta-D-Glucose 6-phosphate + AMP (R09086, EC 2.7.1.147). Catalysed by ADP-dependent glucokinase: ADPGK (102775076).
  alpha-D-Glucose <=> alpha-D-Glucose 6-phosphate. ATP + alpha-D-Glucose <=> ADP + alpha-D-Glucose 6-phosphate (R01786, EC 2.7.1.1, 2.7.1.2). Catalysed by hexokinase: HK3, HKDC1, HK1, HK2; glucokinase: GCK.
  (S)-3-Hydroxybutanoyl-CoA <=> Acetoacetyl-CoA. (S)-3-Hydroxybutanoyl-CoA + NAD+ <=> Acetoacetyl-CoA + NADH + H+ (R01975, EC 1.1.1.35). Catalysed by 3-hydroxyacyl-CoA dehydrogenase: HADH (102768229); enoyl-CoA hydratase / 3-hydroxyacyl-CoA dehydrogenase / 3,2-trans-enoyl-CoA isomerase: EHHADH (102771761).
  2-Hexaprenyl-3-methyl-5-hydroxy-6-methoxy-1,4-benzoquinone <=> Ubiquinone-6. 2-Hexaprenyl-3-methyl-5-hydroxy-6-methoxy-1,4-benzoquinone + S-Adenosyl-L-methionine <=> Ubiquinone-6 + S-Adenosyl-L-homocysteine (R02175, EC 2.1.1.64). Catalysed by polyprenyldihydroxybenzoate methyltransferase / 3-demethylubiquinol 3-O-methyltransferase: COQ3.
  Bilirubin <=> Bilirubin beta-diglucuronide. 2 UDP-glucuronate + Bilirubin <=> 2 UDP + Bilirubin beta-diglucuronide (R02389, EC 2.4.1.17). Catalysed by glucuronosyltransferase: 102756325, 102756857, 102757379, 102757949, 102769828, 102770344, 102770918, 102771493, UGT1A1 (102772667).
  Bilirubin beta-diglucuronide <=> D-Urobilinogen. Bilirubin beta-diglucuronide + 2 H2O + 3 Reduced acceptor <=> D-Urobilinogen + 2 D-Glucuronate + 3 Acceptor (R04979, EC 3.2.1.31). Catalysed by beta-glucuronidase: GUSB (102765080).
  Bilirubin <=> Biliverdin. Bilirubin + NAD+ <=> Biliverdin + NADH + H+ (R02391, EC 1.3.1.24). Catalysed by biliverdin reductase: BLVRA (102775325); biliverdin reductase / flavin reductase: BLVRB (102759928).
  Bilirubin <=> Biliverdin. Bilirubin + NADP+ <=> Biliverdin + NADPH + H+ (R02393, EC 1.3.1.24). Catalysed by biliverdin reductase: BLVRA; biliverdin reductase / flavin reductase: BLVRB.
  Prunasin <=> Mandelonitrile. Prunasin + H2O <=> Mandelonitrile + D-Glucose (R02558, EC 3.2.1.21). Catalysed by beta-glucosidase: GBA3.
  Long-chain acyl-CoA <=> Long-chain fatty acid. Long-chain acyl-CoA + H2O <=> Long-chain fatty acid + CoA (R09450, EC 3.1.2.2). Catalysed by acyl-coenzyme A thioesterase 1/2/4: ACOT2 (102759368), ACOT4 (102759648); acyl-coenzyme A thioesterase THEM4: THEM4 (102762592); acyl-coenzyme A thioesterase 7: ACOT7 (102752282); acyl-coenzyme A thioesterase THEM5: THEM5 (102762307).
  Long-chain acyl-CoA <=> Long-chain alcohol. Long-chain acyl-CoA + 2 NADPH + 2 H+ <=> Long-chain alcohol + 2 NADP+ + CoA (R10104, EC 1.2.1.84). Catalysed by alcohol-forming fatty acyl-CoA reductase: FAR2 (102756698), FAR1 (102761437).
  Prunasin <=> Amygdalin. Prunasin + D-Glucose <=> Amygdalin + H2O (R02985, EC 3.2.1.21). Catalysed by beta-glucosidase: GBA3.
  (S)-3-Hydroxybutanoyl-CoA <=> Crotonoyl-CoA. (S)-3-Hydroxybutanoyl-CoA <=> Crotonoyl-CoA + H2O (R03026, EC 4.2.1.17). Catalysed by enoyl-CoA hydratase: ECHS1 (102761160); enoyl-CoA hydratase / 3-hydroxyacyl-CoA dehydrogenase / 3,2-trans-enoyl-CoA isomerase: EHHADH; enoyl-CoA hydratase / long-chain 3-hydroxyacyl-CoA dehydrogenase: HADHA (102751724).
  (S)-2-Methylbutanoyl-CoA <=> 2-Methylbut-2-enoyl-CoA. (S)-2-Methylbutanoyl-CoA + Acceptor <=> 2-Methylbut-2-enoyl-CoA + Reduced acceptor (R03172, EC 1.3.8.1, 1.3.8.5, 1.3.8.7). Catalysed by butyryl-CoA dehydrogenase: ACADS; acyl-CoA dehydrogenase: ACADM; short-chain 2-methylacyl-CoA dehydrogenase: ACADSB.
  Links (S)-2-Methylbutanoyl-CoA and CoA. (S)-2-Methylbutanoyl-CoA + Enzyme N6-(dihydrolipoyl)lysine <=> CoA + [Dihydrolipoyllysine-residue (2-methylpropanoyl)transferase] S-(2-methylbutanoyl)dihydrolipoyllysine (R03174, EC 2.3.1.168). Catalysed by 2-oxoisovalerate dehydrogenase E2 component (dihydrolipoyl transacylase): DBT (102756474).
  Lathosterol <=> 5alpha-Cholest-8-en-3beta-ol (R03353, EC 5.3.3.5). Catalysed by cholestenol Delta-isomerase: EBP.
  Calcidiol <=> Vitamin D3. Calcidiol + [Oxidized NADPH---hemoprotein reductase] + H2O <=> Vitamin D3 + [Reduced NADPH---hemoprotein reductase] + Oxygen (R03611, EC 1.14.14.24). Catalysed by vitamin D 25-hydroxylase: 102762858.
  5-Phosphoribosylamine <=> 5'-Phosphoribosylglycinamide. ATP + 5-Phosphoribosylamine + Glycine <=> ADP + Orthophosphate + 5'-Phosphoribosylglycinamide (R04144, EC 6.3.4.13). Catalysed by phosphoribosylamine--glycine ligase / phosphoribosylglycinamide formyltransferase / phosphoribosylformylglycinamidine cyclo-ligase: GART (102772036).
  5'-Phosphoribosylglycinamide <=> 5'-Phosphoribosyl-N-formylglycinamide. 10-Formyltetrahydrofolate + 5'-Phosphoribosylglycinamide <=> Tetrahydrofolate + 5'-Phosphoribosyl-N-formylglycinamide (R04325, EC 2.1.2.2). Catalysed by phosphoribosylamine--glycine ligase / phosphoribosylglycinamide formyltransferase / phosphoribosylformylglycinamidine cyclo-ligase: GART.
  5'-Phosphoribosyl-N-formylglycinamide <=> 2-(Formamido)-N1-(5'-phosphoribosyl)acetamidine. ATP + 5'-Phosphoribosyl-N-formylglycinamide + L-Glutamine + H2O <=> ADP + Orthophosphate + 2-(Formamido)-N1-(5'-phosphoribosyl)acetamidine + L-Glutamate (R04463, EC 6.3.5.3). Catalysed by phosphoribosylformylglycinamidine synthase: PFAS (102753669).
  2-(Formamido)-N1-(5'-phosphoribosyl)acetamidine <=> Aminoimidazole ribotide. ATP + 2-(Formamido)-N1-(5'-phosphoribosyl)acetamidine <=> ADP + Orthophosphate + Aminoimidazole ribotide (R04208, EC 6.3.3.1). Catalysed by phosphoribosylamine--glycine ligase / phosphoribosylglycinamide formyltransferase / phosphoribosylformylglycinamidine cyclo-ligase: GART.
  1-(5-Phospho-D-ribosyl)-5-amino-4-imidazolecarboxylate <=> Aminoimidazole ribotide. 1-(5-Phospho-D-ribosyl)-5-amino-4-imidazolecarboxylate <=> Aminoimidazole ribotide + CO2 (R04209, EC 4.1.1.21). Catalysed by phosphoribosylaminoimidazole carboxylase / phosphoribosylaminoimidazole-succinocarboxamide synthase: PAICS (102757395).
  1-(5-Phospho-D-ribosyl)-5-amino-4-imidazolecarboxylate <=> 1-(5'-Phosphoribosyl)-5-amino-4-(N-succinocarboxamide)-imidazole. ATP + 1-(5-Phospho-D-ribosyl)-5-amino-4-imidazolecarboxylate + L-Aspartate <=> ADP + Orthophosphate + 1-(5'-Phosphoribosyl)-5-amino-4-(N-succinocarboxamide)-imidazole (R04591, EC 6.3.2.6). Catalysed by phosphoribosylaminoimidazole carboxylase / phosphoribosylaminoimidazole-succinocarboxamide synthase: PAICS.
  1-(5'-Phosphoribosyl)-5-amino-4-(N-succinocarboxamide)-imidazole <=> 1-(5'-Phosphoribosyl)-5-amino-4-imidazolecarboxamide. 1-(5'-Phosphoribosyl)-5-amino-4-(N-succinocarboxamide)-imidazole <=> Fumarate + 1-(5'-Phosphoribosyl)-5-amino-4-imidazolecarboxamide (R04559, EC 4.3.2.2). Catalysed by adenylosuccinate lyase: ADSL (102774450).
  1-(5'-Phosphoribosyl)-5-amino-4-imidazolecarboxamide <=> 1-(5'-Phosphoribosyl)-5-formamido-4-imidazolecarboxamide. 10-Formyltetrahydrofolate + 1-(5'-Phosphoribosyl)-5-amino-4-imidazolecarboxamide <=> Tetrahydrofolate + 1-(5'-Phosphoribosyl)-5-formamido-4-imidazolecarboxamide (R04560, EC 2.1.2.3). Catalysed by phosphoribosylaminoimidazolecarboxamide formyltransferase / IMP cyclohydrolase: ATIC.
  (2S,3S)-3-Hydroxy-2-methylbutanoyl-CoA <=> 2-Methylacetoacetyl-CoA. (2S,3S)-3-Hydroxy-2-methylbutanoyl-CoA + NAD+ <=> 2-Methylacetoacetyl-CoA + NADH + H+ (R04203, EC 1.1.1.178, 1.1.1.35). Catalysed by 3-hydroxyacyl-CoA dehydrogenase: HADH; enoyl-CoA hydratase / 3-hydroxyacyl-CoA dehydrogenase / 3,2-trans-enoyl-CoA isomerase: EHHADH; 3-hydroxyacyl-CoA dehydrogenase / 3-hydroxy-2-methylbutyryl-CoA dehydrogenase: HSD17B10 (102751672).
  (2S,3S)-3-Hydroxy-2-methylbutanoyl-CoA <=> 2-Methylbut-2-enoyl-CoA. (2S,3S)-3-Hydroxy-2-methylbutanoyl-CoA <=> 2-Methylbut-2-enoyl-CoA + H2O (R04204, EC 4.2.1.17). Catalysed by enoyl-CoA hydratase: ECHS1; enoyl-CoA hydratase / 3-hydroxyacyl-CoA dehydrogenase / 3,2-trans-enoyl-CoA isomerase: EHHADH; enoyl-CoA hydratase / long-chain 3-hydroxyacyl-CoA dehydrogenase: HADHA.
  Lathosterol <=> 7-Dehydrocholesterol. Lathosterol + 2 Ferrocytochrome b5 + Oxygen + 2 H+ <=> 7-Dehydrocholesterol + 2 Ferricytochrome b5 + 2 H2O (R07215, EC 1.14.19.20). Catalysed by Delta7-sterol 5-desaturase: SC5D.
  1,7-Dimethylxanthine <=> Caffeine. Caffeine + NADPH + Oxygen + H+ <=> 1,7-Dimethylxanthine + NADP+ + Formaldehyde + H2O (R07939, EC 1.14.14.1). Catalysed by cytochrome P450 family 1 subfamily A2: 102761918.
  1,7-Dimethylxanthine <=> 1,7-Dimethyluric acid. 1,7-Dimethylxanthine + Oxygen + H2O <=> 1,7-Dimethyluric acid + Hydrogen peroxide (R07977, EC 1.17.3.2). Catalysed by xanthine dehydrogenase/oxidase: XDH (102773370).
  alpha-D-Glucose <=> alpha-D-Glucose 6-phosphate. alpha-D-Glucose + ADP <=> alpha-D-Glucose 6-phosphate + AMP (R09085, EC 2.7.1.147). Catalysed by ADP-dependent glucokinase: ADPGK.
  Very-long-chain (3R)-3-hydroxyacyl-CoA <=> Very-long-chain 3-oxoacyl-CoA. Very-long-chain (3R)-3-hydroxyacyl-CoA + NADP+ <=> Very-long-chain 3-oxoacyl-CoA + NADPH + H+ (R10826, EC 1.1.1.330). Catalysed by 17beta-estradiol 17-dehydrogenase / very-long-chain 3-oxoacyl-CoA reductase: 102758451, HSD17B12 (102766960).
  Very-long-chain (3R)-3-hydroxyacyl-CoA <=> Very-long-chain trans-2,3-dehydroacyl-CoA. Very-long-chain (3R)-3-hydroxyacyl-CoA <=> Very-long-chain trans-2,3-dehydroacyl-CoA + H2O (R10827, EC 4.2.1.134). Catalysed by very-long-chain (3R)-3-hydroxyacyl-CoA dehydratase: HACD2 (102761248), HACD3 (102765145), HACD4 (102765511), HACD1 (102767778).
  Very-long-chain trans-2,3-dehydroacyl-CoA <=> Very-long-chain acyl-CoA. Very-long-chain acyl-CoA + NADP+ <=> Very-long-chain trans-2,3-dehydroacyl-CoA + NADPH + H+ (R10828, EC 1.3.1.93). Catalysed by very-long-chain enoyl-CoA reductase: TECR (102751823).
  UDP-glucose <=> D-Glucose 1-phosphate. UDP-glucose + H2O <=> UMP + D-Glucose 1-phosphate (R00287, EC 3.6.1.9). Catalysed by ectonucleotide pyrophosphatase/phosphodiesterase family member 1/3: ENPP1 (102758074), ENPP3 (102772082).
  UDP-glucose <=> D-Glucose 1-phosphate. UTP + D-Glucose 1-phosphate <=> Diphosphate + UDP-glucose (R00289, EC 2.7.7.9). Catalysed by UTP--glucose-1-phosphate uridylyltransferase: UGP2 (102757497).
  UDP-glucose <=> Amylose. UDP-glucose + Amylose <=> UDP + Amylose (R00292, EC 2.4.1.11). Catalysed by glycogen synthase: GYS2 (102771674), GYS1 (102775147); glycogenin: GYG2 (102758721), GYG1 (102770013).
  D-Fructose <=> D-Fructose 6-phosphate. ATP + D-Fructose <=> ADP + D-Fructose 6-phosphate (R00760, EC 2.7.1.1). Catalysed by hexokinase: HK3, HKDC1, HK1, HK2.
  Sucrose <=> D-Fructose. Sucrose + H2O <=> D-Fructose + D-Glucose (R00801, EC 3.2.1.10, 3.2.1.20, 3.2.1.48). Catalysed by sucrase-isomaltase: SI (102754902); maltase-glucoamylase: MGAM2 (102758728), MGAM (102768888); lysosomal alpha-glucosidase: GAA (102751832); neutral alpha-glucosidase C: GANC (102769680).
  (S)-3-Methyl-2-oxopentanoic acid + Enzyme N6-(lipoyl)lysine <=> [Dihydrolipoyllysine-residue (2-methylpropanoyl)transferase] S-(2-methylbutanoyl)dihydrolipoyllysine + CO2 (R04225, EC 1.2.4.4). Catalysed by 2-oxoisovalerate dehydrogenase E1 component subunit alpha: BCKDHA (102774136); 2-oxoisovalerate dehydrogenase E1 component subunit beta: BCKDHB (102772900).
  Episterol + 2 Ferrocytochrome b5 + Oxygen + 2 H+ <=> 5,7,24(28)-Ergostatrienol + 2 Ferricytochrome b5 + 2 H2O (R07505). Catalysed by Delta7-sterol 5-desaturase: SC5D.
  Enzyme N6-(dihydrolipoyl)lysine + NAD+ <=> Enzyme N6-(lipoyl)lysine + NADH + H+ (R07618, EC 1.8.1.4). Catalysed by dihydrolipoyl dehydrogenase: DLD.

Other genes on the map:
  PDHX (102767363): dihydrolipoamide dehydrogenase-binding protein of pyruvate dehydrogenase complex [K13997]
  BPNT2 (102752696): Golgi-resident PAP phosphatase [K15759; EC 3.1.3.7]

Modules complete in this genome:
  C10-C20 isoprenoid biosynthesis, non-plant eukaryotes (M00367)
  C5 isoprenoid biosynthesis, mevalonate pathway (M00095)
  Heme biosynthesis, animals and fungi, glycine => heme (M00868)
